blankName (saracardoso/Metabolic_Models): Transport reactions (part 17 of 21)
Organism: Homo sapiens
4034 reactions and 586 genes.

reaction | equation | compartment | EC | gene rule | PMID
MAR05349 | 2-oxobutyrate [mitochondria] + H+ [inner mitochondria] => 2-oxobutyrate [cytosol] + H+ [mitochondria] | several | - | SLC16A8 or SLC16A6 or SLC16A7 or SLC16A3 or SLC16A1 or SLC16A4 or SLC16A5 | 17603022, 6240978, 7876265 Closed in the default model.
Transport by ABCg2 into Extracellular Space | ATP [cytosol] + H2O [cytosol] + protoporphyrin [cytosol] => ADP [cytosol] + H+ [cytosol] + Pi [cytosol] + protoporphyrin [extracellular] | several | 3.6.3.44 | ABCG2 | 20705604
Tyraminium Proton Symport, Cytosol | H+ [cytosol] + tyramine [cytosol] => H+ [extracellular] + tyramine [extracellular] | several | 3.6.3.44 | SLC29A4 | 16099839 Closed in the default model.
Tyraminium Transport, Cytosol | tyramine [cytosol] <=> tyramine [extracellular] | several | 3.6.3.44 | SLC22A2 or SLC22A3 or SLC22A1 | 16722235
Tryptaminium Transport, Cytosol | H+ [cytosol] + tryptamine [cytosol] => H+ [extracellular] + tryptamine [extracellular] | several | - | SLC29A4 | 16099839, 22396231 Closed in the default model.
Transport in via Sodium Symport into Extracellular Space | Na+ [extracellular] + selenomethionine [extracellular] => Na+ [cytosol] + selenomethionine [cytosol] | several | - | (CLTRN and SLC6A19) or (ACE2 and SLC6A19) or SLC38A1 or SLC38A2 or SLC22A5 or SLC6A14 | 2723818 Closed in the default model.
Assumed Passive Diffusion into Extracellular Space | selenomethionine [extracellular] <=> selenomethionine [cytosol] | several | - | - | -
Transport (ATP-Dependent) into Extracellular Space | 5(S)-HEPE [cytosol] + ATP [cytosol] + H2O [cytosol] => ADP [cytosol] + H+ [cytosol] + Pi [cytosol] + 5(S)-HEPE [extracellular] | several | - | ABCC1 or ABCC4 | 18353444, 23945567
Transport (ATP-Dependent) into Extracellular Space | 5,15-DiHETE [cytosol] + ATP [cytosol] + H2O [cytosol] => ADP [cytosol] + H+ [cytosol] + Pi [cytosol] + 5,15-DiHETE [extracellular] | several | 3.6.3.44 | ABCC1 or ABCC4 | 18353444, 23945567
Transport (ATP-Dependent) into Extracellular Space | 15-deoxy-prostaglandin J2 [cytosol] + ATP [cytosol] + H2O [cytosol] => ADP [cytosol] + H+ [cytosol] + Pi [cytosol] + 15-deoxy-prostaglandin J2 [extracellular] | several | - | ABCC1 or ABCC4 | 12835412, 18353444 Closed in the default model.
Transport (ATP-Dependent) into Extracellular Space | 11-dehydro-thromboxane B2 [cytosol] + ATP [cytosol] + H2O [cytosol] => ADP [cytosol] + H+ [cytosol] + Pi [cytosol] + 11-dehydro-thromboxane B2 [extracellular] | several | 3.6.3.44 | ABCC1 or ABCC4 | 12835412, 18353444
Transport by Ent1/Ent2 into Extracellular Space | quinonoid dihydrobiopterin [extracellular] <=> quinonoid dihydrobiopterin [cytosol] | several | - | SLC29A1 or SLC29A2 | 20956085
Export Mediated by ATP Binding Cassette (ABC) Transporters | ATP [cytosol] + H2O [cytosol] + sphingosine-1-phosphate [cytosol] => ADP [cytosol] + H+ [cytosol] + Pi [cytosol] + sphingosine-1-phosphate [extracellular] | several | 3.6.3.44 | ABCC1 or ABCA1 | - Closed in the default model.
Facilitated Diffusion Through Uniport Octs Transporters into Extracellular Space | 1,3-diaminopropane [cytosol] <=> 1,3-diaminopropane [extracellular] | several | - | SLC22A2 or SLC22A3 or SLC22A1 | 23458604, 21128598
(3, 4-Dihydroxyphenyl)Acetate (Dopac) Transport, Cytosol | 3,4-dihydroxyphenylacetate [cytosol] <=> 3,4-dihydroxyphenylacetate [extracellular] | several | - | SLC22A8 or SLC22A6 | 14737013
3, 4-Dihydroxymandelate Transport, Cytosol | 3,4-dihydroxymandelate [cytosol] <=> 3,4-dihydroxymandelate [extracellular] | several | - | SLC22A8 or SLC22A6 | 14737013
5-Methoxytryptophol Transport, Cytosol | 5-methoxytryptophol [cytosol] <=> 5-methoxytryptophol [extracellular] | several | - | SLC22A8 or SLC22A6 | 14737013
Transport of Isobutyrylglycine into Cytosol | isobutyrylglycine [mitochondria] => isobutyrylglycine [cytosol] | several | - | - | 20836999 Closed in the default model.
Transport of Isobutyrylglycine into Extracellular Space | isobutyrylglycine [cytosol] => isobutyrylglycine [extracellular] | several | 3.1.2.2 | - | 20836999 Closed in the default model.
Transport of N-Acetyl-L-Cysteine into Cytosol | N-acetyl-L-cysteine [mitochondria] <=> N-acetyl-L-cysteine [cytosol] | several | - | - | -
Transport of N-Acetyl-L-Cysteine into Extracellular Space | N-acetyl-L-cysteine [cytosol] <=> N-acetyl-L-cysteine [extracellular] | several | - | - | -
Transport of Trans-4-Coumarate, Mitochondrial | 4-coumarate [mitochondria] => 4-coumarate [cytosol] | several | - | - | - Closed in the default model.
Transport of 4-Hydroxybenzoate, Extracellular Space | 4-hydroxybenzoate [cytosol] => 4-hydroxybenzoate [extracellular] | several | - | - | -
Transport of Succinic Semialdehyde, Mitochondrial | succinate semialdehyde [mitochondria] => succinate semialdehyde [cytosol] | several | - | - | - Closed in the default model.
Transport of Succinic Semialdehyde, Extracellular Space | succinate semialdehyde [cytosol] => succinate semialdehyde [extracellular] | several | 3.1.2.2 | - | - Closed in the default model.
Transport of 15(R)-HEPE, Endoplasmatic Reticulum, Active Transport | 15(R)-HEPE [endoplasmic reticulum] + ATP [endoplasmic reticulum] + H2O [endoplasmic reticulum] => 15(R)-HEPE [cytosol] + ADP [endoplasmic reticulum] + H+ [endoplasmic reticulum] + Pi [endoplasmic reticulum] | several | - | - | 24653705, 9831619, 5555776, 23104810 Closed in the default model.
Transport of 15(R)-HEPE, Extracellular Space, Active Transport | 15(R)-HEPE [cytosol] + ATP [cytosol] + H2O [cytosol] => ADP [cytosol] + H+ [cytosol] + Pi [cytosol] + 15(R)-HEPE [extracellular] | several | 3.1.2.2 | - | 24653705, 9831619, 5555776, 23104810
Transport of Succinic Semialdehyde, Mitochondrial | ecgonine-methyl ester [endoplasmic reticulum] => ecgonine-methyl ester [cytosol] | several | - | - | - Closed in the default model.
Transport of Succinic Semialdehyde, Extracellular Space | ecgonine-methyl ester [cytosol] <=> ecgonine-methyl ester [extracellular] | several | - | - | -
Transport of 12 Hydroxy Arachidonic Acid, Endoplasmatic Reticulum, Active Transport | 12-hydroxy-arachidonate [endoplasmic reticulum] + ATP [endoplasmic reticulum] + H2O [endoplasmic reticulum] => ADP [endoplasmic reticulum] + H+ [endoplasmic reticulum] + Pi [endoplasmic reticulum] + 12-hydroxy-arachidonate [cytosol] | several | - | - | 9831619, 5555776, 23104810
Transport of 12 Hydroxy Arachidonic Acid, Extracellular Space, Active Transport | ATP [cytosol] + H2O [cytosol] + 12-hydroxy-arachidonate [cytosol] => ADP [cytosol] + H+ [cytosol] + Pi [cytosol] + 12-hydroxy-arachidonate [extracellular] | several | - | - | 9831619, 5555776, 23104810
Transport of 18 Hydroxy Arachidonic Acid, Endoplasmatic Reticulum, Active Transport | 18-hydroxy-arachidonate [endoplasmic reticulum] + ATP [endoplasmic reticulum] + H2O [endoplasmic reticulum] => ADP [endoplasmic reticulum] + H+ [endoplasmic reticulum] + Pi [endoplasmic reticulum] + 18-hydroxy-arachidonate [cytosol] | several | - | - | 9831619, 5555776, 23104810
Transport of 18 Hydroxy Arachidonic Acid, Extracellular Space, Active Transport | ATP [cytosol] + H2O [cytosol] + 18-hydroxy-arachidonate [cytosol] => ADP [cytosol] + H+ [cytosol] + Pi [cytosol] + 18-hydroxy-arachidonate [extracellular] | several | - | - | 9831619, 5555776, 23104810
Transport of Squalene, Endoplasmatic Reticulum, within Chylomicron | squalene [endoplasmic reticulum] => squalene [cytosol] | several | - | - | 10998465 Closed in the default model.
Transport of Squalene, Extracellular Space, within Chylomicron | squalene [cytosol] => squalene [extracellular] | several | - | - | 10998465
Transport of 5-Guanidino-2-Oxopentanoic Acid, Peroxisomal | 5-guanidino-2-oxopentanoate [peroxisome] <=> 5-guanidino-2-oxopentanoate [cytosol] | several | - | - | -
Transport of 5-Guanidino-2-Oxopentanoic Acid, Extracellular | 5-guanidino-2-oxopentanoate [cytosol] <=> 5-guanidino-2-oxopentanoate [extracellular] | several | - | - | -
Transport of 3Beta-Hydroxyandrost-5-En-17-One | ATP [cytosol] + dehydroepiandrosterone [cytosol] + H2O [cytosol] => ADP [cytosol] + H+ [cytosol] + Pi [cytosol] + dehydroepiandrosterone [extracellular] | several | - | - | 15448171
Transport of 16Alpha-Hydroxydehydroepiandrosterone, Endoplasmatic Reticulum | 16alpha-hydroxydehydroepiandrosterone [endoplasmic reticulum] + ATP [cytosol] + H2O [cytosol] => ADP [cytosol] + H+ [cytosol] + Pi [cytosol] + 16alpha-hydroxydehydroepiandrosterone [cytosol] | several | - | - | 15290871 Closed in the default model.
Transport of 16Alpha-Hydroxydehydroepiandrosterone, Extracellular | ATP [cytosol] + H2O [cytosol] + 16alpha-hydroxydehydroepiandrosterone [cytosol] => ADP [cytosol] + H+ [cytosol] + Pi [cytosol] + 16alpha-hydroxydehydroepiandrosterone [extracellular] | several | - | ABCB1 | 15290871 Closed in the default model.
Transport of 5Alpha-Androstane-3, 17-Dione, Endoplasmatic Reticulum | 5alpha-androstane-3,17-dione [endoplasmic reticulum] + ATP [cytosol] + H2O [cytosol] => 5alpha-androstane-3,17-dione [cytosol] + ADP [cytosol] + H+ [cytosol] + Pi [cytosol] | several | - | - | 15290871 Closed in the default model.
Transport of 5Alpha-Androstane-3, 17-Dione, Extracellular | 5alpha-androstane-3,17-dione [cytosol] + ATP [cytosol] + H2O [cytosol] => ADP [cytosol] + H+ [cytosol] + Pi [cytosol] + 5alpha-androstane-3,17-dione [extracellular] | several | - | ABCB1 | 15290871
Transport of Estrone, Extracellular | ATP [cytosol] + estrone [cytosol] + H2O [cytosol] => ADP [cytosol] + H+ [cytosol] + Pi [cytosol] + estrone [extracellular] | several | - | - | 15290871, 11105986
Transport of 2-Hydroxyestrone, Extracellular | 2-hydroxyestrone [cytosol] + ATP [cytosol] + H2O [cytosol] => ADP [cytosol] + H+ [cytosol] + Pi [cytosol] + 2-hydroxyestrone [extracellular] | several | - | - | 15290871, 11105986
Transport of Cholesterol-Ester-Palm, Endoplasmatic Reticulum, within Lipoproteins | cholesterol-ester-palm [endoplasmic reticulum] => cholesterol-ester-palm [cytosol] | several | - | - | 10998465 Closed in the default model.
Transport of Cholesterol-Ester-Palm, Extracellular Space, within Lipoproteins | cholesterol-ester-palm [cytosol] => cholesterol-ester-palm [extracellular] | several | - | - | 10998465 Closed in the default model.
Transport of (24S)-24-Hydroxycholesterol, Endoplasmatic Reticulum, within Lipoproteins | 24-hydroxycholesterol [endoplasmic reticulum] => 24-hydroxycholesterol [cytosol] | several | - | - | 10998465 Closed in the default model.
Transport of (24S)-24-Hydroxycholesterol, Extracellular Space, within Lipoproteins | 24-hydroxycholesterol [cytosol] => 24-hydroxycholesterol [extracellular] | several | - | - | 10998465
Transport of 25-Hydroxycholesterol, Endoplasmatic Reticulum, within Lipoproteins | 25-hydroxycholesterol [endoplasmic reticulum] => 25-hydroxycholesterol [cytosol] | several | - | - | 10998465
Transport of 25-Hydroxycholesterol, Extracellular Space, within Lipoproteins | 25-hydroxycholesterol [cytosol] => 25-hydroxycholesterol [extracellular] | several | - | - | 10998465
Transport of Desmosterol, Endoplasmatic Reticulum, within Lipoproteins | desmosterol [endoplasmic reticulum] => desmosterol [cytosol] | several | - | - | 10998465 Closed in the default model.
Transport of Desmosterol, Extracellular Space, within Lipoproteins | desmosterol [cytosol] => desmosterol [extracellular] | several | - | - | 10998465
Transport of 3-Iodo-L-Tyrosine | 3-iodo-L-tyrosine [cytosol] + Na+ [extracellular] <=> Na+ [cytosol] + 3-iodo-L-tyrosine [extracellular] | several | - | - | -
Transport of 3, 5-Diiodo-L-Tyrosine | 3,5-diiodo-L-tyrosine [cytosol] + Na+ [extracellular] <=> Na+ [cytosol] + 3,5-diiodo-L-tyrosine [extracellular] | several | - | - | -
Transport of 13-Cis-Retinoate | 13-cis-retinoate [cytosol] <=> 13-cis-retinoate [extracellular] | several | - | - | -
Transport of 9-Cis-Retinoate | 9-cis-retinoate [cytosol] <=> 9-cis-retinoate [extracellular] | several | - | - | -
2, 5-Dihydroxybenzoate Diffusion, Cytosol | 2,5-dihydroxybenzoate [cytosol] <=> 2,5-dihydroxybenzoate [extracellular] | several | - | - | -
Formyl-N-Acetyl-5-Methoxykynurenamine Diffusion, Cytosol | formyl-N-acetyl-5-methoxykynurenamine [cytosol] <=> formyl-N-acetyl-5-methoxykynurenamine [extracellular] | several | - | - | -
Peroxynitrite Diffusion, Cytosol | peroxynitrite [cytosol] <=> peroxynitrite [extracellular] | several | - | - | 19267456
Transport of HomocysteineThiolactone | homocysteine-thiolactone [cytosol] <=> homocysteine-thiolactone [extracellular] | several | - | - | 22406444
Transport (ATP-Dependent) into Extracellular Space | ATP [cytosol] + gamma-glutamyl-cysteine [cytosol] + H2O [cytosol] => ADP [cytosol] + H+ [cytosol] + Pi [cytosol] + gamma-glutamyl-cysteine [extracellular] | several | - | - | 12897433
Melatonin Diffusion, Cytosol | melatonin [cytosol] => melatonin [extracellular] | several | - | - | 15649735
6-Hydroxymelatonin Diffusion, Cytosol | 6-hydroxymelatonin [cytosol] => 6-hydroxymelatonin [extracellular] | several | - | - | -
Assumed Passive Diffusion into Extracellular Space | picolinic acid [cytosol] <=> picolinic acid [extracellular] | several | - | - | -
Assumed Passive Diffusion into Extracellular Space | uroporphyrin I [cytosol] <=> uroporphyrin I [extracellular] | several | - | - | -
Assumed Passive Diffusion into Extracellular Space | porphobilinogen [cytosol] <=> porphobilinogen [extracellular] | several | - | - | -
Assumed Passive Diffusion into Extracellular Space | propane-1,2-diol [cytosol] <=> propane-1,2-diol [extracellular] | several | - | - | -
Assumed Passive Diffusion into Extracellular Space | S-adenosylmethioninamine [cytosol] => S-adenosylmethioninamine [extracellular] | several | - | - | 12031851 Closed in the default model.
Assumed Passive Diffusion into Extracellular Space | L-xylulose [cytosol] <=> L-xylulose [extracellular] | several | - | - | -
Assumed Passive Diffusion into Extracellular Space | D-xylulose [cytosol] <=> D-xylulose [extracellular] | several | - | - | -
Assumed Passive Diffusion into Extracellular Space | D-gluconic acid [cytosol] <=> D-gluconic acid [extracellular] | several | - | - | -
Assumed Passive Diffusion into Extracellular Space | malonic-dialdehyde [cytosol] <=> malonic-dialdehyde [extracellular] | several | - | - | 7132582
Assumed Passive Diffusion into Extracellular Space | imidazole-4-acetate [extracellular] <=> imidazole-4-acetate [cytosol] | several | - | - | -
Passive Diffusion into Extracellular Space | sphinganine [extracellular] <=> sphinganine [cytosol] | several | - | - | 16009329, 25133174
MAR08737 | sphinganine [cytosol] <=> sphinganine [endoplasmic reticulum] | several | - | - | -
Assumed Passive Diffusion into Extracellular Space | 2-arachidonoylglycerol [cytosol] <=> 2-arachidonoylglycerol [extracellular] | several | - | - | 16808043, 25817877
Transport (ATP-Dependent) into Extracellular Space | 12,13-hydroxyoctadec-9(z)-enoate [cytosol] + ATP [cytosol] + H2O [cytosol] => ADP [cytosol] + H+ [cytosol] + Pi [cytosol] + 12,13-hydroxyoctadec-9(z)-enoate [extracellular] | several | - | - | 9831619, 5555776, 23104810
Transport (ATP-Dependent) into Extracellular Space | 9,10-hydroxyoctadec-12(Z)-enoate [cytosol] + ATP [cytosol] + H2O [cytosol] => ADP [cytosol] + H+ [cytosol] + Pi [cytosol] + 9,10-hydroxyoctadec-12(Z)-enoate [extracellular] | several | - | - | 9831619, 5555776, 23104810
Transport to Extracellular Space | fructose-1,6-bisphosphate [cytosol] <=> fructose-1,6-bisphosphate [extracellular] | several | - | - | -
Transport of Cocaine | cocaine [extracellular] <=> cocaine [cytosol] | several | - | - | -
Transport of Cocaine, Endoplasmic Reticulum | cocaine [cytosol] => cocaine [endoplasmic reticulum] | several | - | - | - Closed in the default model.
Transport of 5-Amino-2-Oxopentanoic Acid, Peroxisome | 5-amino-2-oxopentanoic acid [peroxisome] <=> 5-amino-2-oxopentanoic acid [cytosol] | several | - | - | -
Transport of 5-Amino-2-Oxopentanoic Acid, Extracellular | 5-amino-2-oxopentanoic acid [cytosol] <=> 5-amino-2-oxopentanoic acid [extracellular] | several | - | - | -
Transport of Lanosterol, Endoplasmic Reticulum | lanosterol [endoplasmic reticulum] => lanosterol [cytosol] | several | - | - | - Closed in the default model.
Transport of Lanosterol | lanosterol [cytosol] => lanosterol [extracellular] | several | - | - | 10998465
Dopamine 4-0-Sulfate Transport (Diffusion) | Dopamine 4-O-Sulphate [cytosol] => Dopamine 4-O-Sulphate [extracellular] | several | - | - | 23826355
Dopamine 4-O-Glucuronide Transport | ATP [cytosol] + H2O [cytosol] + Dopamine-4-O-Glucuronide [cytosol] => ADP [cytosol] + H+ [cytosol] + Pi [cytosol] + Dopamine-4-O-Glucuronide [extracellular] | several | 3.6.3.44 | ABCC1 | - Closed in the default model.
Dopamine 3-O-Glucuronide Transport | ATP [cytosol] + H2O [cytosol] + Dopamine-3-O-Glucuronide [cytosol] => ADP [cytosol] + H+ [cytosol] + Pi [cytosol] + Dopamine-3-O-Glucuronide [extracellular] | several | 3.6.3.44 | ABCC1 | 8640791 Closed in the default model.
Transport of 5-S-Glutathionyl-L-Dopa | 5-S-glutathionyl-L-dopa [cytosol] + ATP [cytosol] + H2O [cytosol] => ADP [cytosol] + H+ [cytosol] + Pi [cytosol] + 5-S-glutathionyl-L-dopa [extracellular] | several | 3.6.3.44 | RALBP1 or ABCC1 | 9164836 Closed in the default model.
Transport of 5-S-Cysteinyldopa | 5-S-cysteinyldopa [cytosol] => 5-S-cysteinyldopa [extracellular] | several | - | - | - Closed in the default model.
Transport of 4-S-Glutathionyl-5, 6-Dihydroxyindoline | ATP [cytosol] + H2O [cytosol] + 4-S-Glutathionyl-5,6-Dihydroxyindoline [cytosol] => ADP [cytosol] + H+ [cytosol] + Pi [cytosol] + 4-S-Glutathionyl-5,6-Dihydroxyindoline [extracellular] | several | - | - | - Closed in the default model.
Transport of 5-S-Cysteinyldopamine | 5-S-Cysteinyldopamine [cytosol] => 5-S-Cysteinyldopamine [extracellular] | several | - | - | - Closed in the default model.
Transport of 5-S-Glutathionyl-Dopamine | 5-S-glutathionyl-dopamine [cytosol] + ATP [cytosol] + H2O [cytosol] => ADP [cytosol] + H+ [cytosol] + Pi [cytosol] + 5-S-glutathionyl-dopamine [extracellular] | several | 3.6.3.44 | RALBP1 or ABCC1 | - Closed in the default model.
Transport of 6, 7-Dihydroxy-1, 2, 3, 4-Tetrahydroisoquinoline | 6,7-dihydroxy-1,2,3,4-tetrahydroisoquinoline [cytosol] => 6,7-dihydroxy-1,2,3,4-tetrahydroisoquinoline [extracellular] | several | - | - | 8420138 Closed in the default model.
Transport of 6, 7-Dihydroxy-1, 2, 3, 4-Tetrahydroisoquinoline | 1,2-dehydrosalsolinol [cytosol] => 1,2-dehydrosalsolinol [extracellular] | several | - | - | 8420138 Closed in the default model.
Ganglioside Ga1 (Asialo Gm1) Endocytosis | GA1 [extracellular] => GA1 [lysosome] | several | - | - | -
Lactosylceramide Endocytosis | Galactosyl Glucosyl Ceramide [extracellular] => Galactosyl Glucosyl Ceramide [Golgi apparatus] | several | - | - | - Closed in the default model.
Lactosylceramide Endocytosis | Galactosyl Glucosyl Ceramide [extracellular] => Galactosyl Glucosyl Ceramide [lysosome] | several | - | - | - Closed in the default model.
Ganglioside Gd3 Endocytosis | GD3 [extracellular] => GD3 [Golgi apparatus] | several | - | - | -
Ganglioside Gd3 Endocytosis | GD3 [extracellular] => GD3 [lysosome] | several | - | - | - Closed in the default model.
Transport of Gd3, Lysosomal | GD3 [lysosome] => GD3 [cytosol] | several | - | - | -
Ganglioside Gm1 Endocytosis | Ganglioside Gm1 [extracellular] => Ganglioside Gm1 [lysosome] | several | - | - | - Closed in the default model.
Ganglioside Gm2 Endocytosis | GM2 [extracellular] => GM2 [Golgi apparatus] | several | - | - | -
Ganglioside Gm2 Endocytosis | GM2 [extracellular] => GM2 [lysosome] | several | - | - | -
Omega Hydroxy Testosterone Transport | 19-hydroxytestosterone [cytosol] <=> 19-hydroxytestosterone [endoplasmic reticulum] | several | - | - | -
UDPgalactose Transport (Nuclear) | UDP-galactose [cytosol] => UDP-galactose [nucleus] | several | - | - | - Closed in the default model.
UDPgalactose Transport, Endoplasmatic Reticulum | UDP-galactose [cytosol] => UDP-galactose [endoplasmic reticulum] | several | - | - | - Closed in the default model.
Fatty Acid Intracellular Transport, Mitochondrial | (9Z,12Z,15Z,18Z)-tetracosatetraenoyl-CoA [cytosol] => (9Z,12Z,15Z,18Z)-tetracosatetraenoyl-CoA [mitochondria] | several | - | - | - Closed in the default model.
Fatty Acid Intracellular Transport, Mitochondrial | (6Z,9Z,12Z,15Z,18Z)-tetracosapentaenoyl-CoA [cytosol] => (6Z,9Z,12Z,15Z,18Z)-tetracosapentaenoyl-CoA [mitochondria] | several | - | - | - Closed in the default model.
Fatty Acid Intracellular Transport, Mitochondrial | (9Z,12Z,15Z,18Z,21Z)-tetracosapentaenoyl-CoA [cytosol] => (9Z,12Z,15Z,18Z,21Z)-tetracosapentaenoyl-CoA [mitochondria] | several | - | - | - Closed in the default model.
Transport of 3, 4-Dihydroxyphenylethanol via Passive Diffusion | 3,4-Dihydroxyphenylethanol [extracellular] <=> 3,4-Dihydroxyphenylethanol [cytosol] | several | - | - | -
Galactocerebroside Intracellular Transport | D-galactosyl-N-acylsphingosine [cytosol] <=> D-galactosyl-N-acylsphingosine [endoplasmic reticulum] | several | - | - | -
Galactocerebroside Intracellular Transport | D-galactosyl-N-acylsphingosine [cytosol] => D-galactosyl-N-acylsphingosine [nucleus] | several | - | - | - Closed in the default model.
Ceramide Transport Protei | ceramide pool [cytosol] => ceramide pool [nucleus] | several | - | - | - Closed in the default model.
Transport of Gd1A | GD1a [Golgi apparatus] => GD1a [cytosol] | several | - | - | - Closed in the default model.
ADP/ATP Transporter, Golgi | ADP [Golgi apparatus] + ATP [cytosol] => ADP [cytosol] + ATP [Golgi apparatus] | several | - | - | - Closed in the default model.
Transport of Gd1B | GD1b [cytosol] <=> GD1b [lysosome] | several | - | - | -
Adenosine 3', 5'-Bisphosphate Lysosome Transport | PAP [lysosome] => PAP [cytosol] | several | - | - | -
Glucuronidated bile acid excretion (CA-24G) | ATP [cytosol] + H2O [cytosol] + Cholic acid-24glucuronide, CA-24G [cytosol] => ADP [cytosol] + H+ [cytosol] + Pi [cytosol] + Cholic acid-24glucuronide, CA-24G [extracellular] | several | - | ABCC2 or ABCC3 or ABCG2 | 10529008, 25210150 Closed in the default model.
Glucuronidated Compound Transport (CA-24G) | Cholic acid-24glucuronide, CA-24G [cytosol] => Cholic acid-24glucuronide, CA-24G [endoplasmic reticulum] | several | - | - | - Closed in the default model.
Glucuronidated bile acid excretion (CDCA-24G) | ATP [cytosol] + H2O [cytosol] + Chenodeoxycholic acid-24glucuronide, CDCA-24G [cytosol] => ADP [cytosol] + H+ [cytosol] + Pi [cytosol] + Chenodeoxycholic acid-24glucuronide, CDCA-24G [extracellular] | several | - | ABCC2 or ABCB11 or ABCC3 or ABCG2 | 10529008, 25210150 Closed in the default model.
Glucuronidated Compound Transport (CDCA-24G) | Chenodeoxycholic acid-24glucuronide, CDCA-24G [cytosol] => Chenodeoxycholic acid-24glucuronide, CDCA-24G [endoplasmic reticulum] | several | - | - | - Closed in the default model.
Glucuronidated bile acid excretion (CDCA-3G) | ATP [cytosol] + H2O [cytosol] + Chenodeoxycholic acid-3glucuronide, CDCA-3G [cytosol] => ADP [cytosol] + H+ [cytosol] + Pi [cytosol] + Chenodeoxycholic acid-3glucuronide, CDCA-3G [extracellular] | several | - | ABCC2 or ABCB11 or ABCC3 or ABCG2 | 10529008, 25210150 Closed in the default model.
Glucuronidated Compound Transport (CDCA-3G) | Chenodeoxycholic acid-3glucuronide, CDCA-3G [cytosol] => Chenodeoxycholic acid-3glucuronide, CDCA-3G [endoplasmic reticulum] | several | - | - | - Closed in the default model.
Glucuronidated bile acid excretion (DCA-24g) | ATP [cytosol] + H2O [cytosol] + Deoxycholic acid-24glucuronide, CDA-24G [cytosol] => ADP [cytosol] + H+ [cytosol] + Pi [cytosol] + Deoxycholic acid-24glucuronide, CDA-24G [extracellular] | several | - | ABCC2 or ABCB11 or ABCC3 or ABCG2 | 10529008, 25210150 Closed in the default model.
Glucuronidated Compound Transport (DCA-24g) | Deoxycholic acid-24glucuronide, CDA-24G [cytosol] => Deoxycholic acid-24glucuronide, CDA-24G [endoplasmic reticulum] | several | - | - | - Closed in the default model.
Glucuronidated bile acid excretion (DCA-3G) | ATP [cytosol] + H2O [cytosol] + Deoxycholic acid-3glucuronide, CDA-3G [cytosol] => ADP [cytosol] + H+ [cytosol] + Pi [cytosol] + Deoxycholic acid-3glucuronide, CDA-3G [extracellular] | several | - | ABCC2 or ABCB11 or ABCC3 or ABCG2 | 10529008, 25210150 Closed in the default model.
Glucuronidated Compound Transport (DCA-3G) | Deoxycholic acid-3glucuronide, CDA-3G [cytosol] => Deoxycholic acid-3glucuronide, CDA-3G [endoplasmic reticulum] | several | - | - | - Closed in the default model.
Glucuronidated bile acid excretion (HCA-24G) | ATP [cytosol] + H2O [cytosol] + Hyocholic acid-24glucuronide, HCA-24G [cytosol] => ADP [cytosol] + H+ [cytosol] + Pi [cytosol] + Hyocholic acid-24glucuronide, HCA-24G [extracellular] | several | - | ABCC2 or ABCB11 or ABCC3 or ABCG2 | 10529008, 25210150 Closed in the default model.
Glucuronidated Compound Transport (HCA-24G) | Hyocholic acid-24glucuronide, HCA-24G [cytosol] => Hyocholic acid-24glucuronide, HCA-24G [endoplasmic reticulum] | several | - | - | - Closed in the default model.
Glucuronidated bile acid excretion (HCA-6G) | ATP [cytosol] + H2O [cytosol] + Hyocholic acid-6glucuronide, HCA-6G [cytosol] => ADP [cytosol] + H+ [cytosol] + Pi [cytosol] + Hyocholic acid-6glucuronide, HCA-6G [extracellular] | several | - | ABCC2 or ABCB11 or ABCC3 or ABCG2 | 10529008, 25210150 Closed in the default model.
Glucuronidated Compound Transport (HCA-6G) | Hyocholic acid-6glucuronide, HCA-6G [cytosol] => Hyocholic acid-6glucuronide, HCA-6G [endoplasmic reticulum] | several | - | - | - Closed in the default model.
Glucuronidated bile acid excretion (HDCA-24G) | ATP [cytosol] + H2O [cytosol] + Hyodeoxycholic acid-24glucuronide, HDCA-24G [cytosol] => ADP [cytosol] + H+ [cytosol] + Pi [cytosol] + Hyodeoxycholic acid-24glucuronide, HDCA-24G [extracellular] | several | - | ABCC2 or ABCB11 or ABCC3 or ABCG2 | 10529008, 25210150 Closed in the default model.
Glucuronidated Compound Transport (HDCA-24G) | Hyodeoxycholic acid-24glucuronide, HDCA-24G [cytosol] => Hyodeoxycholic acid-24glucuronide, HDCA-24G [endoplasmic reticulum] | several | - | - | - Closed in the default model.
Glucuronidated bile acid excretion (HDCA-6G) | ATP [cytosol] + H2O [cytosol] + Hyodeoxycholic acid-6glucuronide, HDCA-6G [cytosol] => ADP [cytosol] + H+ [cytosol] + Pi [cytosol] + Hyodeoxycholic acid-6glucuronide, HDCA-6G [extracellular] | several | - | ABCC2 or ABCB11 or ABCC3 or ABCG2 | 10529008, 25210150 Closed in the default model.
Glucuronidated Compound Transport (HDCA-6G) | Hyodeoxycholic acid-6glucuronide, HDCA-6G [cytosol] => Hyodeoxycholic acid-6glucuronide, HDCA-6G [endoplasmic reticulum] | several | - | - | - Closed in the default model.
Glucuronidated bile acid excretion (LCA-24G) | ATP [cytosol] + H2O [cytosol] + Lithocholic acid-24glucuronide, CDCA-24G [cytosol] => ADP [cytosol] + H+ [cytosol] + Pi [cytosol] + Lithocholic acid-24glucuronide, CDCA-24G [extracellular] | several | - | ABCC2 or ABCB11 or ABCC3 or ABCG2 | 10529008, 25210150 Closed in the default model.
Glucuronidated Compound Transport (LCA-24G) | Lithocholic acid-24glucuronide, CDCA-24G [cytosol] => Lithocholic acid-24glucuronide, CDCA-24G [endoplasmic reticulum] | several | - | - | - Closed in the default model.
Glucuronidated bile acid excretion (LCA-3G) | ATP [cytosol] + H2O [cytosol] + Lithocholic acid-3glucuronide, CDCA-3G [cytosol] => ADP [cytosol] + H+ [cytosol] + Pi [cytosol] + Lithocholic acid-3glucuronide, CDCA-3G [extracellular] | several | - | ABCC2 or ABCB11 or ABCC3 or ABCG2 | 10529008, 25210150 Closed in the default model.
Glucuronidated Compound Transport (LCA-3G) | Lithocholic acid-3glucuronide, CDCA-3G [cytosol] => Lithocholic acid-3glucuronide, CDCA-3G [endoplasmic reticulum] | several | - | - | - Closed in the default model.
Bile salt transport (hyodeoxycholic acid) | hyodeoxycholate [cytosol] => hyodeoxycholate [endoplasmic reticulum] | several | - | - | 15975683 Closed in the default model.
1A25HVITD2tm | 1-alpha,25-dihydroxyvitamin D2 [mitochondria] => 1-alpha,25-dihydroxyvitamin D2 [cytosol] | several | - | - | - Closed in the default model.
1A25HVITD2t | 1-alpha,25-dihydroxyvitamin D2 [cytosol] => 1-alpha,25-dihydroxyvitamin D2 [extracellular] | several | - | - | - Closed in the default model.
Htmi | H+ [inner mitochondria] => H+ [mitochondria] | several | - | SLC25A14 or UCP1 or SLC25A27 or UCP3 or UCP2 | - Closed in the default model.
MAR10023 | biomass [cytosol] => biomass [extracellular] | several | - | - | -
acyl-CoA pool transport (Cytosol to Peroxisome) | acyl-CoA pool [cytosol] <=> acyl-CoA pool [peroxisome] | several | - | - | -
TAG-chylomicron pool transport (Cytosol to Extracellular) | TAG-chylomicron pool [cytosol] => TAG-chylomicron pool [extracellular] | several | - | - | -
TAG-chylomicron pool transport (Cytosol to Lysosome) | TAG-chylomicron pool [cytosol] <=> TAG-chylomicron pool [lysosome] | several | - | - | -
1,2-diacylglycerol-LD-PC pool transport(Cytosol to Golgi apparatus) | 1,2-diacylglycerol-LD-PC pool [cytosol] <=> 1,2-diacylglycerol-LD-PC pool [Golgi apparatus] | several | - | - | -
1,2-diacylglycerol-LD-PC pool transport(Cytosol to Nucleus) | 1,2-diacylglycerol-LD-PC pool [cytosol] <=> 1,2-diacylglycerol-LD-PC pool [nucleus] | several | - | - | -
1,2-diacylglycerol-LD-PC pool transport(Cytosol to Extracellular) | 1,2-diacylglycerol-LD-PC pool [cytosol] => 1,2-diacylglycerol-LD-PC pool [extracellular] | several | - | - | -
1,2-diacylglycerol-LD-PI pool transport(Cytosol to Extracellular) | 1,2-diacylglycerol-LD-PI pool [cytosol] => 1,2-diacylglycerol-LD-PI pool [nucleus] | several | - | - | - Closed in the default model.
CDP-diacylglycerol-CL pool transport(Cytosol to Mitochondria) | CDP-diacylglycerol-CL pool [cytosol] <=> CDP-diacylglycerol-CL pool [mitochondria] | several | - | - | -
fatty acid-chylomicron pool transport(Cytosol to Extracellular) | fatty acid-chylomicron pool [cytosol] => fatty acid-chylomicron pool [extracellular] | several | - | - | - Closed in the default model.
fatty acid-VLDL pool transport(Cytosol to Extracellular) | fatty acid-VLDL pool [cytosol] => fatty acid-VLDL pool [extracellular] | several | - | - | - Closed in the default model.
phosphatidate-LD-PI pool transport(Cytosol to Mitochondria) | phosphatidate-LD-PI pool [cytosol] => phosphatidate-LD-PI pool [mitochondria] | several | - | - | - Closed in the default model.
phosphatidate-LD-PI pool transport(Cytosol to Endoplasmic reticulum) | phosphatidate-LD-PI pool [cytosol] => phosphatidate-LD-PI pool [endoplasmic reticulum] | several | - | - | - Closed in the default model.
protein transport (Cytosol to Endoplasmic reticulum) | [protein] [cytosol] <=> [protein] [endoplasmic reticulum] | several | - | - | -
N-formyl-L-glutamate transport (Cytosol to Extracellular) | N-formyl-L-glutamate [cytosol] => N-formyl-L-glutamate [extracellular] | several | - | - | - Closed in the default model.
MAR10100 | ATP [cytosol] + H2O [cytosol] + taurodehydrocholic acid [cytosol] => ADP [cytosol] + H+ [cytosol] + Pi [cytosol] + taurodehydrocholic acid [extracellular] | several | - | ABCB11 or ABCC3 | 17404808, 19498215 Closed in the default model.
MAR10101 | ATP [cytosol] + H2O [cytosol] + taurohyocholic acid [cytosol] => ADP [cytosol] + H+ [cytosol] + Pi [cytosol] + taurohyocholic acid [extracellular] | several | - | ABCB11 or ABCC3 | 17404808, 19498215 Closed in the default model.
MAR10102 | ATP [cytosol] + H2O [cytosol] + glycohyocholic acid [cytosol] => ADP [cytosol] + H+ [cytosol] + Pi [cytosol] + glycohyocholic acid [extracellular] | several | - | ABCB11 or ABCC3 | 17404808, 19498215 Closed in the default model.
MAR10109 | ATP [cytosol] + H2O [cytosol] + glycodehydrocholic acid [cytosol] => ADP [cytosol] + H+ [cytosol] + Pi [cytosol] + glycodehydrocholic acid [extracellular] | several | - | ABCB11 or ABCC3 | 17404808, 19498215 Closed in the default model.
MAR10117 | ATP [cytosol] + H2O [cytosol] + tauro-omega-muricholic acid [cytosol] => ADP [cytosol] + H+ [cytosol] + Pi [cytosol] + tauro-omega-muricholic acid [extracellular] | several | - | ABCB11 or ABCC3 | 17404808, 19498215 Closed in the default model.
MAR10126 | ATP [cytosol] + H2O [cytosol] + glycohyodeoxycholic acid [cytosol] => ADP [cytosol] + H+ [cytosol] + Pi [cytosol] + glycohyodeoxycholic acid [extracellular] | several | - | ABCB11 or ABCC3 | 17404808, 19498215 Closed in the default model.
MAR00025 | activation-ppara [nucleus] => activation-ppara [cytosol] | several | - | ME1 or TRIB3 or SULT2A1 or HMGCS1 or G0S2 or SLC27A1 or GLIPR1 or RGL1 or TNFRSF21 or TIAM2 or PLIN2 or NPAS2 or TXNRD1 | 12505311, 14999402, 19710929, 17604218, 16476485, 18288277, 16503871, 10529898, 11330046 Closed in the default model.
MAR00030 | activation-ppara [cytosol] => activation-ppara [nucleus] | several | - | PDK4 or ABCB4 or FAS or SREBF1 or SCD or PLTP or SULT2A1 or CBX1 or CPT1A or APOA5 or EHHADH or ACADM or APOA1 or SLC27A1 or HMGCS2 or FADS2 or CD36 or MTTP or PLIN2 or FADS1 or ACSL1 or UGT2B4 or CPT2 or APOA2 or ACOX1 or FABP1 or ABCA1 or PLIN1 or PEX11A or SLC27A4 or GPD1 or ANGPTL4 or FASN or LPL or CIDEA or PNPLA2 or DGAT1 or PDIA2 or CYP4A11 or ACACA | 12505311, 14999402, 19710929, 17604218, 16476485, 18288277, 16503871, 10529898, 11330046 Closed in the default model.
MAR01592 | 7alpha,12alpha-dihydroxycholest-4-en-3-one [endoplasmic reticulum] + ATP [endoplasmic reticulum] + H2O [endoplasmic reticulum] => 7alpha,12alpha-dihydroxycholest-4-en-3-one [cytosol] + ADP [endoplasmic reticulum] + H+ [endoplasmic reticulum] + Pi [endoplasmic reticulum] | several | - | - | 12543708 Closed in the default model.
MAR01593 | 7alpha,12alpha-dihydroxycholest-4-en-3-one [cytosol] => 7alpha,12alpha-dihydroxycholest-4-en-3-one [endoplasmic reticulum] | several | - | - | 12543708 Closed in the default model.
Transport of 7Alpha, 12Alpha-Dihydroxycholest-4-En-3-One, Active Transport | 7alpha,12alpha-dihydroxycholest-4-en-3-one [cytosol] + ATP [cytosol] + H2O [cytosol] => ADP [cytosol] + H+ [cytosol] + Pi [cytosol] + 7alpha,12alpha-dihydroxycholest-4-en-3-one [extracellular] | several | - | ABCB11 or ABCC3 or ABCC11 | 19498215 Closed in the default model.
MAR09581 | guanidine [cytosol] => guanidine [extracellular] | several | - | SLC22A3 or SLC22A1 | - Closed in the default model.
MAR09582 | guanidine [extracellular] + H+ [extracellular] => guanidine [cytosol] + H+ [cytosol] | several | - | SLC47A1 or SLC47A2 | - Closed in the default model.
MAR09583 | metformin [cytosol] => metformin [extracellular] | several | - | SLC22A2 or SLC22A1 | - Closed in the default model.
MAR09584 | H+ [extracellular] + metformin [extracellular] => H+ [cytosol] + metformin [cytosol] | several | - | SLC47A1 or SLC47A2 | - Closed in the default model.
MAR00018 | cholesterol [cytosol] <=> cholesterol [extracellular] | several | - | NPC1L1 | -
MAR00019 | cholesterol-ester pool [extracellular] => cholesterol-ester pool [lysosome] | several | - | SCARB1 | - Closed in the default model.
MAR03597 | cholesterol-ester pool [lysosome] => cholesterol-ester pool [endoplasmic reticulum] | several | - | - | -
MAR00020 | cholesterol-ester pool [cytosol] <=> cholesterol-ester pool [endoplasmic reticulum] | several | - | - | -
MAR00444 | glycerol [cytosol] => glycerol [extracellular] | several | - | AQP7 or AQP3 or AQP7B | 9124577 Closed in the default model.
Water And Glycerol Transport by Aqp | glycerol [extracellular] + H2O [extracellular] <=> glycerol [cytosol] + H2O [cytosol] | several | - | AQP9 or AQP10 or AQP7 or AQP3 | -
MAR00446 | glycerol [cytosol] <=> glycerol [mitochondria] | several | - | - | 9124577
MAR00469 | ATP [cytosol] + H2O [cytosol] + PE-LD pool [cytosol] => ADP [cytosol] + H+ [cytosol] + PE-LD pool [extracellular] + Pi [cytosol] | several | - | - | 12663868, 16622704, 17404808 Closed in the default model.
Phosphatidylethanolamine Flippase | ATP [cytosol] + H2O [cytosol] + PE-LD pool [extracellular] => ADP [cytosol] + H+ [cytosol] + PE-LD pool [cytosol] + Pi [cytosol] | several | 3.6.3.1 | ABCB4 or ATP8A1 or ATP10A | 10198212, 10856717, 11353404 Closed in the default model.
MAR08528 | PE-LD pool [cytosol] => PE-LD pool [mitochondria] | several | - | - | - Closed in the default model.
MAR00464 | PE-LD pool [cytosol] => PE-LD pool [endoplasmic reticulum] | several | - | - | - Closed in the default model.
Phosphatidylethanolamine Flippase | ATP [cytosol] + H2O [cytosol] + PE-LD pool [cytosol] => ADP [cytosol] + H+ [cytosol] + PE-LD pool [mitochondria] + Pi [cytosol] | several | 3.6.3.1 | ATP8A1 or ATP10A | 10198212, 10856717, 11353404 Closed in the default model.
Phosphatidylethanolamine Transport | PE-LD pool [extracellular] => PE-LD pool [cytosol] | several | 2.3.1.12 | - | 11591435, 12814641, 15599942, 1679347, 7487879, 8188243 Closed in the default model.
MAR01910 | ATP [endoplasmic reticulum] + cholesterol [endoplasmic reticulum] + H2O [endoplasmic reticulum] => ADP [endoplasmic reticulum] + cholesterol [cytosol] + H+ [endoplasmic reticulum] + Pi [endoplasmic reticulum] | several | - | - | 15209530 Closed in the default model.
MAR01911 | ATP [cytosol] + cholesterol [cytosol] + H2O [cytosol] => ADP [cytosol] + cholesterol [extracellular] + H+ [cytosol] + Pi [cytosol] | several | - | (ABCG5 and ABCG8) or ABCA1 or ABCG1 | 12663868, 16622704, 17404808 Closed in the default model.
MAR01919 | cholesterol + PAPS => cholesterol-sulfate + H+ + PAP | cytosol | 2.8.2.2 | SULT2B1 or SULT1A3 | -
MAR07949 | cholesterol-sulfate [cytosol] => cholesterol-sulfate [endoplasmic reticulum] | several | - | - | - Closed in the default model.
Transport of Cholesterol Sulfate, Extracellular Space, within Lipoproteins | cholesterol-sulfate [cytosol] => cholesterol-sulfate [extracellular] | several | - | - | 10998465
MAR01915 | cholesterol [cytosol] => cholesterol [mitochondria] | several | - | - | - Closed in the default model.